Cardiolipin Biosynthesis CL(18:1(11Z)/18:0/18:1(11Z)/16:1(9Z)) (SMP0069957, PW070971)

Organism: Mus musculus
Category: Metabolic
Propagated by homology from PW029375

Description
Cardiolipin (CL) is an important component of the inner mitochondrial membrane where it constitutes about 20% of the total lipid composition. It is essential for the optimal function of numerous enzymes that are involved in mitochondrial energy metabolism (Wikipedia). Cardiolipin biosynthesis occurs mainly in the mitochondria, but there also exists an alternative synthesis route for CDP-diacylglycerol that takes place in the endoplasmic reticulum. This second route may supplement this pathway. All membrane-localized enzymes are coloured dark green in the image. First, dihydroxyacetone phosphate (or glycerone phosphate) from glycolysis is used by the cytosolic enzyme glycerol-3-phosphate dehydrogenase [NAD(+)] to synthesize sn-glycerol 3-phosphate. Second, the mitochondrial outer membrane enzyme glycerol-3-phosphate acyltransferase esterifies an acyl-group to the sn-1 position of sn-glycerol 3-phosphate to form 1-acyl-sn-glycerol 3-phosphate (lysophosphatidic acid or LPA). Third, the enzyme 1-acyl-sn-glycerol-3-phosphate acyltransferase converts LPA into phosphatidic acid (PA or 1,2-diacyl-sn-glycerol 3-phosphate) by esterifying an acyl-group to the sn-2 position of the glycerol backbone. PA is then transferred to the inner mitochondrial membrane to continue cardiolipin synthesis. Fourth, magnesium-dependent phosphatidate cytidylyltransferase catalyzes the conversion of PA into CDP-diacylglycerol. Fifth, CDP-diacylglycerol--glycerol-3-phosphate 3-phosphatidyltransferase synthesizes phosphatidylglycerophosphate (PGP). Sixth, phosphatidylglycerophosphatase and protein-tyrosine phosphatase dephosphorylates PGP to form phosphatidylglycerol (PG). Last, cardiolipin synthase catalyzes the synthesis of cardiolipin by transferring a phosphatidyl group from a second CDP-diacylglycerol to PG. It requires a divalent metal cation cofactor.

Proteins
Glycerol-3-phosphate acyltransferase 1, mitochondrial (Gpam, Q61586); Phosphatidylglycerophosphatase and protein-tyrosine phosphatase 1 (Ptpmt1, Q66GT5); CDP-diacylglycerol--glycerol-3-phosphate 3-phosphatidyltransferase, mitochondrial (Pgs1, Q8BHF7); Phosphatidate cytidylyltransferase 2 (Cds2, Q99L43); 1-acyl-sn-glycerol-3-phosphate acyltransferase epsilon (Agpat5, Q9D1E8); Cardiolipin synthase (CMP-forming) (Crls1, Q80ZM8); Glycerol-3-phosphate dehydrogenase [NAD(+)], cytoplasmic (Gpd1, P13707)

Metabolites
CDP-DG(18:1(11Z)/16:1(9Z)); CDP-DG(18:1(11Z)/18:0); CL(18:1(11Z)/18:0/18:1(11Z)/16:1(9Z)); Coenzyme A; Cytidine monophosphate; Cytidine triphosphate; Dihydroxyacetone phosphate; Glycerol 3-phosphate; Hydrogen Ion; LPA(18:1(11Z)/0:0); NAD; NADH; PA(18:1(11Z)/18:0); PG(18:1(11Z)/18:0); PGP(18:1(11Z)/18:0); Phosphate; Pyrophosphate; Stearoyl-CoA; Water; cis-Vaccenoyl-CoA

Reactions
1. NADH + Dihydroxyacetone phosphate + Hydrogen Ion => NAD + Glycerol 3-phosphate; enzyme: Glycerol-3-phosphate dehydrogenase [NAD(+)], cytoplasmic (Gpd1)
2. Glycerol 3-phosphate + cis-Vaccenoyl-CoA => Coenzyme A + LPA(18:1(11Z)/0:0); enzyme: Glycerol-3-phosphate acyltransferase 1, mitochondrial (Gpam)
3. Stearoyl-CoA + LPA(18:1(11Z)/0:0) => Coenzyme A + PA(18:1(11Z)/18:0); enzyme: 1-acyl-sn-glycerol-3-phosphate acyltransferase epsilon (Agpat5)
4. Transport: PA(18:1(11Z)/18:0) [Mitochondrial Outer Membrane] => PA(18:1(11Z)/18:0) [Mitochondrial Inner Membrane]
5. Cytidine triphosphate + PA(18:1(11Z)/18:0) => CDP-DG(18:1(11Z)/18:0) + Pyrophosphate; enzyme: Phosphatidate cytidylyltransferase 2 (Cds2); EC 2.7.7.41
6. CDP-DG(18:1(11Z)/18:0) + Glycerol 3-phosphate => Cytidine monophosphate + PGP(18:1(11Z)/18:0); enzyme: CDP-diacylglycerol--glycerol-3-phosphate 3-phosphatidyltransferase, mitochondrial (Pgs1); EC 2.7.8.5
7. Water + PGP(18:1(11Z)/18:0) => Phosphate + PG(18:1(11Z)/18:0); enzyme: Phosphatidylglycerophosphatase and protein-tyrosine phosphatase 1 (Ptpmt1)
8. CDP-DG(18:1(11Z)/16:1(9Z)) + PG(18:1(11Z)/18:0) => Cytidine monophosphate + CL(18:1(11Z)/18:0/18:1(11Z)/16:1(9Z)); enzyme: Cardiolipin synthase (CMP-forming) (Crls1)

Linked pathways
Glycolysis via Dihydroxyacetone phosphate

References
PMID 22409430